Cardiolipin Biosynthesis CL(i-15:0/20:0/i-20:0/a-21:0) (SMP0246391)

Organism: Homo sapiens
Category: Metabolite Pathway / Metabolic

Description:
Cardiolipin (CL) is an important component of the inner mitochondrial membrane where it constitutes about 20% of the total lipid composition. It is essential for the optimal function of numerous enzymes that are involved in mitochondrial energy metabolism (Wikipedia). Cardiolipin biosynthesis occurs mainly in the mitochondria, but there also exists an alternative synthesis route for CDP-diacylglycerol that takes place in the endoplasmic reticulum. This second route may supplement this pathway. All membrane-localized enzymes are coloured dark green in the image. First, dihydroxyacetone phosphate (or glycerone phosphate) from glycolysis is used by the cytosolic enzyme glycerol-3-phosphate dehydrogenase [NAD(+)] to synthesize sn-glycerol 3-phosphate. Second, the mitochondrial outer membrane enzyme glycerol-3-phosphate acyltransferase esterifies an acyl-group to the sn-1 position of sn-glycerol 3-phosphate to form 1-acyl-sn-glycerol 3-phosphate (lysophosphatidic acid or LPA). Third, the enzyme 1-acyl-sn-glycerol-3-phosphate acyltransferase converts LPA into phosphatidic acid (PA or 1,2-diacyl-sn-glycerol 3-phosphate) by esterifying an acyl-group to the sn-2 position of the glycerol backbone. PA is then transferred to the inner mitochondrial membrane to continue cardiolipin synthesis. Fourth, magnesium-dependent phosphatidate cytidylyltransferase catalyzes the conversion of PA into CDP-diacylglycerol. Fifth, CDP-diacylglycerol--glycerol-3-phosphate 3-phosphatidyltransferase synthesizes phosphatidylglycerophosphate (PGP). Sixth, phosphatidylglycerophosphatase and protein-tyrosine phosphatase dephosphorylates PGP to form phosphatidylglycerol (PG). Last, cardiolipin synthase catalyzes the synthesis of cardiolipin by transferring a phosphatidyl group from a second CDP-diacylglycerol to PG. It requires a divalent metal cation cofactor.

Reactions among these elements:
1. Dihydroxyacetone phosphate + NADH => Glycerol 3-phosphate + NAD; catalysed by Glycerol-3-phosphate dehydrogenase [NAD(+)], cytoplasmic (GPD1)
2. Isopentadecanoyl-CoA + Glycerol 3-phosphate => Coenzyme A + LysoPA(i-15:0/0:0); catalysed by Glycerol-3-phosphate acyltransferase

Proteins:
Glycerol-3-phosphate dehydrogenase [NAD(+)], cytoplasmic (GPD1, P21695); 1-Acyl-sn-glycerol-3-phosphate acyltransferase epsilon (AGPAT5, Q9NUQ2); Phosphatidate cytidylyltransferase 2 (CDS2, O95674); CDP-diacylglycerol--glycerol-3-phosphate 3-phosphatidyltransferase, mitochondrial (PGS1, Q32NB8); Phosphatidylglycerophosphatase and protein-tyrosine phosphatase 1 (PTPMT1, Q8WUK0); Cardiolipin synthase (CRLS1, Q9UJA2); Glycerol-3-phosphate acyltransferase

Genes in the diagram:
GPAM

Metabolites:
CDP-DG(i-20:0/a-21:0); Coenzyme A; Cytidine monophosphate; Cytidine triphosphate; Dihydroxyacetone phosphate; Eicosanoyl-CoA; Glycerol 3-phosphate; Hydrogen Ion; Isopentadecanoyl-CoA; LysoPA(i-15:0/0:0); NAD; NADH; PA(i-15:0/20:0); PG(16:0/16:0); Phosphate; Pyrophosphate; Water

References:
PMID 16678169, PMID 21173190, PMID 22409430, PMID 18238778, PMID 16460752, PMID 24549054, PMID 7772607, PMID 14702039, PMID 17974005